YL58 (AGStecher/OMM12-Resource): N10-formyl-tetrahydrofolate biosynthesis
Organism: Blautia producta
12 reactions and 4 genes.

1. 5,10-methylenetetrahydrofolate:NADP+ oxidoreductase, EC 1.5.1.5
   NADP + 5-10-Methylenetetrahydrofolate <-> NADPH + 5-10-Methenyltetrahydrofolate  (cytosol)
   Genes: QQQ92826_1

2. 5,10-Methenyltetrahydrofolate 5-hydrolase(decyclizing), EC 3.5.4.9
   H2O + 5-10-Methenyltetrahydrofolate <-> H+ + 10-Formyltetrahydrofolate  (cytosol)
   Genes: QQQ92826_1

3. 5-Formyltetrahydrofolate cyclo-ligase (ADP-forming), EC 6.3.3.2
   ATP + 5-Formyltetrahydrofolate -> Phosphate + ADP + 5-10-Methenyltetrahydrofolate  (cytosol)
   Genes: QQQ93697_1

4. 5-methyltetrahydropteroyltri-L-glutamate:L-selenohomocysteine Se-methyltransferase, EC 2.1.1.14
   5-Methyltetrahydropteroyltri-L-glutamate + Selenohomocysteine <-> Tetrahydropteroyltri-L-glutamate + Selenomethionine  (cytosol)

5. 5,6,7,8-Tetrahydrofolate:NAD+ oxidoreductase, EC 1.5.1.3, 1.5.1.4
   NAD + Tetrahydrofolate <-> H+ + NADH + Dihydrofolate  (cytosol)
   Genes: QQQ94491_1

6. 5,6,7,8-Tetrahydrofolate:NADP+ oxidoreductase, EC 1.5.1.3, 1.5.1.4
   NADP + Tetrahydrofolate <-> H+ + NADPH + Dihydrofolate  (cytosol)
   Genes: QQQ94491_1

7. Dihydrofolate:NAD+ oxidoreductase, EC 1.5.1.3, 1.5.1.4
   NAD + Dihydrofolate <-> H+ + NADH + Folate  (cytosol)
   Genes: QQQ94491_1

8. Dihydrofolate:NADP+ oxidoreductase, EC 1.5.1.3, 1.5.1.4
   H+ + NADPH + Folate -> NADP + Dihydrofolate  (cytosol)
   Genes: QQQ94491_1

9. 5,6,7,8-tetrahydrofolate:NADP+ oxidoreductase, EC 1.5.1.3, 1.5.1.4
   2 H+ + 2 NADPH + Folate -> 2 NADP + Tetrahydrofolate  (cytosol)
   Genes: QQQ94491_1

10. 5,10-Methylenetetrahydrofolate:glycine hydroxymethyltransferase, EC 2.1.2.1
   H2O + Glycine + 5-10-Methylenetetrahydrofolate <-> L-Serine + Tetrahydrofolate  (cytosol)
   Genes: QQQ94768_1

11. 5,10-methylenetetrahydromethanopterin:glycine hydroxymethyltransferase, EC 2.1.2.1
   L-Serine + H4MPT -> H2O + Glycine + 5,10-Methylenetetrahydromethanopterin  (cytosol)
   Genes: QQQ94768_1 Closed in the default model.

12. 5,6,7,8-Tetrahydrofolate:NAD+ oxidoreductase, EC 1.5.1.3, 1.5.1.4
   2 H+ + 2 NADH + Folate -> 2 NAD + Tetrahydrofolate  (cytosol)
   Genes: QQQ94491_1